ethylene biosynthesis V (engineered) in Opitutus sp. GAS368
Subsystem of Opitutus_sp_GAS368 (AuReMe/HoloInteract), a genome-scale metabolic model of Opitutus sp. GAS368. It holds 5 reactions and 6 genes.

1. phosphopyruvate hydratase (2PGADEHYDRAT-RXN)
   2-phospho-D-glycerate ⇌ phosphoenolpyruvate + H2O  (cytosol)
   Genes: BLU29_RS00160

2. phosphoenolpyruvate carboxylase (PEPCARBOX-RXN)
   phosphoenolpyruvate + hydrogencarbonate → phosphate + oxaloacetate  (cytosol)
   Genes: BLU29_RS15180

3. citrate synthase (CITSYN-RXN)
   acetyl-CoA + H2O + oxaloacetate → citrate + coenzyme A + H+  (cytosol)
   Genes: (BLU29_RS04000) or (BLU29_RS09010)

4. 2,3-bisphosphoglycerate-independent phosphoglycerate mutase (3PGAREARR-RXN)
   2-phospho-D-glycerate ⇌ 3-phospho-D-glycerate  (cytosol)
   Genes: BLU29_RS00700

5. NADP-dependent isocitrate dehydrogenase (ISOCITDEH-RXN)
   D-threo-isocitrate + NADP+ ⇌ 2-oxoglutarate + CO2 + NADPH  (cytosol)
   Genes: BLU29_RS16425

Genes: BLU29_RS00160, BLU29_RS00700, BLU29_RS04000, BLU29_RS09010, BLU29_RS16425, BLU29_RS15180